# Metabolic pathways - Brettanomyces bruxellensis (part 4 of 8)
KEGG pathway bbrx01100
Organism: Brettanomyces bruxellensis (Eukaryotes > Fungi > Ascomycetes > Pichiomycetes)
Derived from the reference map by orthology, which does not show that the pathway is active here.

Ergocalciferol biosynthesis, FPP => ergosterol/ergocalciferol (module M00102, partly present)
Step 10: 4alpha-Methylzymosterol <=> 4alpha-Carboxy-5alpha-cholesta-8,24-dien-3beta-ol. 4alpha-Methylzymosterol + 6 Ferrocytochrome b5 + 3 Oxygen + 6 H+ <=> 4alpha-Carboxy-5alpha-cholesta-8,24-dien-3beta-ol + 6 Ferricytochrome b5 + 4 H2O (R12403, EC 1.14.18.9). Catalysed by methylsterol monooxygenase: ERG25.
Step 11: 4alpha-Carboxy-5alpha-cholesta-8,24-dien-3beta-ol <=> Zymosterone. 4alpha-Carboxy-5alpha-cholesta-8,24-dien-3beta-ol + NADP+ <=> Zymosterone + NADPH + H+ + CO2 (R12404, EC 1.1.1.170). Catalysed by sterol-4alpha-carboxylate 3-dehydrogenase (decarboxylating): ERG26.
Step 12: Zymosterone <=> Zymosterol. Zymosterone + NADPH + H+ <=> Zymosterol + NADP+ (R12405, EC 1.1.1.270). Catalysed by 3-keto steroid reductase: BRETT_004734.
Step 13: Zymosterol <=> Fecosterol. S-Adenosyl-L-methionine + Zymosterol <=> S-Adenosyl-L-homocysteine + Fecosterol (R04427, EC 2.1.1.41). Catalysed by sterol 24-C-methyltransferase: ERG6 (BRETT_003844).
Step 14: Fecosterol <=> Episterol (R07497). Catalysed by C-8 sterol isomerase: BRETT_003954.
Step 15: Episterol <=> 5-Dehydroepisterol. Episterol + 2 Ferrocytochrome b5 + Oxygen + 2 H+ <=> 5-Dehydroepisterol + 2 Ferricytochrome b5 + 2 H2O (R07491, EC 1.14.19.20). Catalysed by Delta7-sterol 5-desaturase: BRETT_003090.
Step 16: 5-Dehydroepisterol <=> Ergosta-5,7,22,24(28)-tetraen-3beta-ol. 5-Dehydroepisterol + NADPH + H+ + Oxygen <=> Ergosta-5,7,22,24(28)-tetraen-3beta-ol + NADP+ + 2 H2O (R07506, EC 1.14.19.41). Catalysed by sterol 22-desaturase: ERG5 (BRETT_002777).
Step 17: Ergosta-5,7,22,24(28)-tetraen-3beta-ol <=> Ergosterol. Ergosterol + NADP+ <=> Ergosta-5,7,22,24(28)-tetraen-3beta-ol + NADPH + H+ (R05641, EC 1.3.1.71). Catalysed by Delta24(24(1))-sterol reductase: ERG4 (BRETT_002677).
Step 18: Ergosterol <=> Vitamin D2. Ergosterol + hn <=> Vitamin D2 (R03677). Non-enzymatic.

beta-Oxidation (module M00087, partly present)
Step 1: Palmitoyl-CoA <=> trans-Hexadec-2-enoyl-CoA. Palmitoyl-CoA + FAD <=> trans-Hexadec-2-enoyl-CoA + FADH2 (R01279, EC 1.3.3.6). Catalysed by acyl-CoA oxidase: BRETT_002165.
Step 2: trans-Hexadec-2-enoyl-CoA <=> (S)-3-Hydroxyhexadecanoyl-CoA. Reaction R04738. No gene is listed for this step.
Step 3: (S)-3-Hydroxyhexadecanoyl-CoA <=> 3-Oxopalmitoyl-CoA. Reaction R04737. No gene is listed for this step.
Step 4: 3-Oxopalmitoyl-CoA <=> Tetradecanoyl-CoA + Acetyl-CoA. Tetradecanoyl-CoA + Acetyl-CoA <=> CoA + 3-Oxopalmitoyl-CoA (R03991, EC 2.3.1.16). Catalysed by acetyl-CoA acyltransferase 1: BRETT_000554.
Step 5: Tetradecanoyl-CoA <=> trans-Tetradec-2-enoyl-CoA. Tetradecanoyl-CoA + FAD <=> trans-Tetradec-2-enoyl-CoA + FADH2 (R03990, EC 1.3.3.6). Catalysed by acyl-CoA oxidase: BRETT_002165.
Step 6: trans-Tetradec-2-enoyl-CoA <=> (S)-3-Hydroxytetradecanoyl-CoA. Reaction R04740. No gene is listed for this step.
Step 7: (S)-3-Hydroxytetradecanoyl-CoA <=> 3-Oxotetradecanoyl-CoA. Reaction R04739. No gene is listed for this step.
Step 8: 3-Oxotetradecanoyl-CoA <=> Lauroyl-CoA + Acetyl-CoA. Lauroyl-CoA + Acetyl-CoA <=> CoA + 3-Oxotetradecanoyl-CoA (R03858, EC 2.3.1.16). Catalysed by acetyl-CoA acyltransferase 1: BRETT_000554.
Step 9: Lauroyl-CoA <=> 2-trans-Dodecenoyl-CoA. Lauroyl-CoA + FAD <=> 2-trans-Dodecenoyl-CoA + FADH2 (R03857, EC 1.3.3.6). Catalysed by acyl-CoA oxidase: BRETT_002165.
Step 10: 2-trans-Dodecenoyl-CoA <=> (S)-3-Hydroxydodecanoyl-CoA. Reaction R04170. No gene is listed for this step.
Step 11: (S)-3-Hydroxydodecanoyl-CoA <=> 3-Oxododecanoyl-CoA. Reaction R04741. No gene is listed for this step.
Step 12: 3-Oxododecanoyl-CoA <=> Decanoyl-CoA + Acetyl-CoA. Decanoyl-CoA + Acetyl-CoA <=> CoA + 3-Oxododecanoyl-CoA (R04742, EC 2.3.1.16). Catalysed by acetyl-CoA acyltransferase 1: BRETT_000554.
Step 13: Decanoyl-CoA <=> trans-Dec-2-enoyl-CoA. Decanoyl-CoA + FAD <=> trans-Dec-2-enoyl-CoA + FADH2 (R04754, EC 1.3.3.6). Catalysed by acyl-CoA oxidase: BRETT_002165.
Step 14: trans-Dec-2-enoyl-CoA <=> (S)-Hydroxydecanoyl-CoA. Reaction R04744. No gene is listed for this step.
Step 15: (S)-Hydroxydecanoyl-CoA <=> 3-Oxodecanoyl-CoA. Reaction R04743. No gene is listed for this step.
Step 16: 3-Oxodecanoyl-CoA <=> Octanoyl-CoA + Acetyl-CoA. Octanoyl-CoA + Acetyl-CoA <=> CoA + 3-Oxodecanoyl-CoA (R03778, EC 2.3.1.16). Catalysed by acetyl-CoA acyltransferase 1: BRETT_000554.
Step 17: Octanoyl-CoA <=> trans-Oct-2-enoyl-CoA. Octanoyl-CoA + FAD <=> trans-Oct-2-enoyl-CoA + FADH2 (R03777, EC 1.3.3.6). Catalysed by acyl-CoA oxidase: BRETT_002165.
Step 18: trans-Oct-2-enoyl-CoA <=> (S)-3-Hydroxyoctanoyl-CoA. Reaction R04746. No gene is listed for this step.
Step 19: (S)-3-Hydroxyoctanoyl-CoA <=> 3-Oxooctanoyl-CoA. Reaction R04745. No gene is listed for this step.
Step 20: 3-Oxooctanoyl-CoA <=> Hexanoyl-CoA + Acetyl-CoA. Hexanoyl-CoA + Acetyl-CoA <=> CoA + 3-Oxooctanoyl-CoA (R04747, EC 2.3.1.16). Catalysed by acetyl-CoA acyltransferase 1: BRETT_000554.
Step 21: Hexanoyl-CoA <=> trans-Hex-2-enoyl-CoA. Hexanoyl-CoA + FAD <=> trans-Hex-2-enoyl-CoA + FADH2 (R04751, EC 1.3.3.6). Catalysed by acyl-CoA oxidase: BRETT_002165.
Step 22: trans-Hex-2-enoyl-CoA <=> (S)-Hydroxyhexanoyl-CoA. Reaction R04749. No gene is listed for this step.
Step 23: (S)-Hydroxyhexanoyl-CoA <=> 3-Oxohexanoyl-CoA. Reaction R04748. No gene is listed for this step.
Step 24: 3-Oxohexanoyl-CoA <=> Butanoyl-CoA + Acetyl-CoA. Acetyl-CoA + Butanoyl-CoA <=> CoA + 3-Oxohexanoyl-CoA (R01177, EC 2.3.1.16, 2.3.1.9). Catalysed by acetyl-CoA C-acetyltransferase: BRETT_004651; acetyl-CoA acyltransferase 1: BRETT_000554.
Step 25: Butanoyl-CoA <=> Crotonoyl-CoA. Butanoyl-CoA + FAD <=> FADH2 + Crotonoyl-CoA (R01175, EC 1.3.3.6). Catalysed by acyl-CoA oxidase: BRETT_002165.
Step 26: Crotonoyl-CoA <=> (S)-3-Hydroxybutanoyl-CoA. Reaction R03026. No gene is listed for this step.
Step 27: (S)-3-Hydroxybutanoyl-CoA <=> Acetoacetyl-CoA. Reaction R01975. No gene is listed for this step.
Step 28: Acetoacetyl-CoA <=> Acetyl-CoA. Reaction R00238 (BRETT_004651, BRETT_000554), as in step 1 of module M00095.

Tetrahydrofolate biosynthesis, GTP => THF (module M00126, partly present)
Step 1: GTP <=> Formamidopyrimidine nucleoside triphosphate. GTP + H2O <=> Formamidopyrimidine nucleoside triphosphate (R00428, EC 3.5.4.16). Catalysed by GTP cyclohydrolase IA: FOL2 (BRETT_000844).
Step 2: Formamidopyrimidine nucleoside triphosphate <=> 2,5-Diaminopyrimidine nucleoside triphosphate. Formamidopyrimidine nucleoside triphosphate + H2O <=> 2,5-Diaminopyrimidine nucleoside triphosphate + Formate (R05046, EC 3.5.4.16). Catalysed by GTP cyclohydrolase IA: FOL2.
Step 3: 2,5-Diaminopyrimidine nucleoside triphosphate <=> 2,5-Diamino-6-(5'-triphosphoryl-3',4'-trihydroxy-2'-oxopentyl)-amino-4-oxopyrimidine (R05048, EC 3.5.4.16). Catalysed by GTP cyclohydrolase IA: FOL2.
Step 4: 2,5-Diamino-6-(5'-triphosphoryl-3',4'-trihydroxy-2'-oxopentyl)-amino-4-oxopyrimidine <=> 7,8-Dihydroneopterin 3'-triphosphate. 7,8-Dihydroneopterin 3'-triphosphate + H2O <=> 2,5-Diamino-6-(5'-triphosphoryl-3',4'-trihydroxy-2'-oxopentyl)-amino-4-oxopyrimidine (R04639, EC 3.5.4.16). Catalysed by GTP cyclohydrolase IA: FOL2.
Step 5: 7,8-Dihydroneopterin 3'-triphosphate <=> Dihydroneopterin phosphate. Reaction R04638. No gene is listed for this step.
Step 6: Dihydroneopterin phosphate <=> 7,8-Dihydroneopterin. Reaction R04621. No gene is listed for this step.
* Alternative to steps 5-6: 7,8-Dihydroneopterin 3'-triphosphate <=> 7,8-Dihydroneopterin. 7,8-Dihydroneopterin 3'-triphosphate + 3 H2O <=> 7,8-Dihydroneopterin + 3 Orthophosphate (R04620, EC 3.1.3.1). Catalysed by alkaline phosphatase: BRETT_003892; alkaline phosphatase D: BRETT_001909.
Step 7: 7,8-Dihydroneopterin <=> 6-(Hydroxymethyl)-7,8-dihydropterin. 7,8-Dihydroneopterin <=> Glycolaldehyde + 6-(Hydroxymethyl)-7,8-dihydropterin (R03504, EC 4.1.2.25). Catalysed by dihydroneopterin aldolase / 2-amino-4-hydroxy-6-hydroxymethyldihydropteridine diphosphokinase / dihydropteroate synthase: BRETT_002287.
Step 8: 6-(Hydroxymethyl)-7,8-dihydropterin <=> 6-Hydroxymethyl-7,8-dihydropterin diphosphate. ATP + 6-(Hydroxymethyl)-7,8-dihydropterin <=> AMP + 6-Hydroxymethyl-7,8-dihydropterin diphosphate (R03503, EC 2.7.6.3). Catalysed by dihydroneopterin aldolase / 2-amino-4-hydroxy-6-hydroxymethyldihydropteridine diphosphokinase / dihydropteroate synthase: BRETT_002287.
Step 9: From the product of step 7: 6-(Hydroxymethyl)-7,8-dihydropterin <=> Dihydropteroate. 6-(Hydroxymethyl)-7,8-dihydropterin + 4-Aminobenzoate <=> Dihydropteroate + H2O (R03066, EC 2.5.1.15). Catalysed by dihydroneopterin aldolase / 2-amino-4-hydroxy-6-hydroxymethyldihydropteridine diphosphokinase / dihydropteroate synthase: BRETT_002287.
Step 10: From the product of step 8: 6-Hydroxymethyl-7,8-dihydropterin diphosphate <=> Dihydropteroate. 6-Hydroxymethyl-7,8-dihydropterin diphosphate + 4-Aminobenzoate <=> Diphosphate + Dihydropteroate (R03067, EC 2.5.1.15). Catalysed by dihydroneopterin aldolase / 2-amino-4-hydroxy-6-hydroxymethyldihydropteridine diphosphokinase / dihydropteroate synthase: BRETT_002287.
Step 11: Dihydropteroate <=> Dihydrofolate. ATP + Dihydropteroate + L-Glutamate <=> ADP + Orthophosphate + Dihydrofolate (R02237, EC 6.3.2.12, 6.3.2.17). Catalysed by folylpolyglutamate synthase: BRETT_005223; dihydrofolate synthase: BRETT_004839.
Step 12: Dihydrofolate <=> Tetrahydrofolate. Tetrahydrofolate + NAD+ <=> Dihydrofolate + NADH + H+ (R00936, EC 1.5.1.3). Catalysed by dihydrofolate reductase: BRETT_000296. Alternatively: Tetrahydrofolate + NADP+ <=> Dihydrofolate + NADPH + H+ (R00939, EC 1.5.1.3). Catalysed by dihydrofolate reductase: BRETT_000296.

Histidine biosynthesis, PRPP => histidine (module M00026, partly present)
Step 1: 5-Phospho-alpha-D-ribose 1-diphosphate <=> 1-(5-Phospho-D-ribosyl)-ATP. Reaction R01071. No gene is listed for this step.
Step 2: 1-(5-Phospho-D-ribosyl)-ATP <=> Phosphoribosyl-AMP. 1-(5-Phospho-D-ribosyl)-ATP + H2O <=> Phosphoribosyl-AMP + Diphosphate (R04035, EC 3.6.1.31). Catalysed by phosphoribosyl-ATP pyrophosphohydrolase / phosphoribosyl-AMP cyclohydrolase / histidinol dehydrogenase: BRETT_000766.
Step 3: Phosphoribosyl-AMP <=> 5-(5-Phospho-D-ribosylaminoformimino)-1-(5-phosphoribosyl)-imidazole-4-carboxamide. Phosphoribosyl-AMP + H2O <=> 5-(5-Phospho-D-ribosylaminoformimino)-1-(5-phosphoribosyl)-imidazole-4-carboxamide (R04037, EC 3.5.4.19). Catalysed by phosphoribosyl-ATP pyrophosphohydrolase / phosphoribosyl-AMP cyclohydrolase / histidinol dehydrogenase: BRETT_000766.
Step 4: 5-(5-Phospho-D-ribosylaminoformimino)-1-(5-phosphoribosyl)-imidazole-4-carboxamide <=> N-(5'-Phospho-D-1'-ribulosylformimino)-5-amino-1-(5''-phospho-D-ribosyl)-4-imidazolecarboxamide (R04640, EC 5.3.1.16). Catalysed by phosphoribosylformimino-5-aminoimidazole carboxamide ribotide isomerase: BRETT_001414.
Step 5: N-(5'-Phospho-D-1'-ribulosylformimino)-5-amino-1-(5''-phospho-D-ribosyl)-4-imidazolecarboxamide <=> D-erythro-1-(Imidazol-4-yl)glycerol 3-phosphate. N-(5'-Phospho-D-1'-ribulosylformimino)-5-amino-1-(5''-phospho-D-ribosyl)-4-imidazolecarboxamide + L-Glutamine <=> D-erythro-1-(Imidazol-4-yl)glycerol 3-phosphate + 1-(5'-Phosphoribosyl)-5-amino-4-imidazolecarboxamide + L-Glutamate (R04558, EC 4.3.2.10). Catalysed by imidazole glycerol-phosphate synthase: HIS7 (BRETT_004013).
Step 6: D-erythro-1-(Imidazol-4-yl)glycerol 3-phosphate <=> 3-(Imidazol-4-yl)-2-oxopropyl phosphate. D-erythro-1-(Imidazol-4-yl)glycerol 3-phosphate <=> 3-(Imidazol-4-yl)-2-oxopropyl phosphate + H2O (R03457, EC 4.2.1.19). Catalysed by imidazoleglycerol-phosphate dehydratase: HIS3 (BRETT_003930).
Step 7: 3-(Imidazol-4-yl)-2-oxopropyl phosphate <=> L-Histidinol phosphate. L-Histidinol phosphate + 2-Oxoglutarate <=> 3-(Imidazol-4-yl)-2-oxopropyl phosphate + L-Glutamate (R03243, EC 2.6.1.9). Catalysed by histidinol-phosphate aminotransferase: BRETT_001089.
Step 8: L-Histidinol phosphate <=> L-Histidinol. L-Histidinol phosphate + H2O <=> L-Histidinol + Orthophosphate (R03013, EC 3.1.3.15). Catalysed by histidinol-phosphatase (PHP family): BRETT_001058.
Step 9: L-Histidinol <=> L-Histidinal. L-Histidinol + NAD+ <=> L-Histidinal + NADH + H+ (R03012, EC 1.1.1.23). Catalysed by phosphoribosyl-ATP pyrophosphohydrolase / phosphoribosyl-AMP cyclohydrolase / histidinol dehydrogenase: BRETT_000766.
Step 10: L-Histidinal <=> L-Histidine. L-Histidinal + H2O + NAD+ <=> L-Histidine + NADH + H+ (R01163, EC 1.1.1.23). Catalysed by phosphoribosyl-ATP pyrophosphohydrolase / phosphoribosyl-AMP cyclohydrolase / histidinol dehydrogenase: BRETT_000766.

GPI-anchor biosynthesis, core oligosaccharide (module M00065, partly present)
Step 1: 1-Phosphatidyl-D-myo-inositol <=> (GlcNAc)1 (Ino-P)1. UDP-N-acetyl-D-glucosamine + 1-Phosphatidyl-D-myo-inositol <=> UDP + G00143 (R05916, EC 2.4.1.198). Catalysed by phosphatidylinositol N-acetylglucosaminyltransferase subunit A: GPI3 (BRETT_000930); phosphatidylinositol N-acetylglucosaminyltransferase subunit H: BRETT_002812; phosphatidylinositol N-acetylglucosaminyltransferase subunit C: BRETT_000365; phosphatidylinositol N-acetylglucosaminyltransferase subunit Q: BRETT_000910; phosphatidylinositol N-acetylglucosaminyltransferase subunit P: BRETT_004646.
Step 2: (GlcNAc)1 (Ino-P)1 <=> (GlcN)1 (Ino-P)1. G00143 + H2O <=> G00144 + Acetate (R05917, EC 3.5.1.89). Catalysed by N-acetylglucosaminylphosphatidylinositol deacetylase: BRETT_001085.
Step 3: (GlcN)1 (Ino-P)1 <=> (GlcN)1 (Ino(acyl)-P)1. G00144 + Palmitoyl-CoA <=> G00145 + CoA (R05918, EC 2.3.-.-). Catalysed by glucosaminylphosphatidylinositol acyltransferase: BRETT_003837.
Step 4: (GlcN)1 (Ino(acyl)-P)1 <=> (GlcN)1 (Ino(acyl)-P)1 (Man)1. Dolichyl phosphate D-mannose + G00145 <=> Dolichyl phosphate + G00146 (R05919, EC 2.4.1.-). Catalysed by GPI mannosyltransferase 1 subunit M: BRETT_001500.
Step 5: (GlcN)1 (Ino(acyl)-P)1 (Man)1 <=> (GlcN)1 (Ino(acyl)-P)1 (Man)2. Reaction R12350. No gene is listed for this step.
Step 6: (GlcN)1 (Ino(acyl)-P)1 (Man)2 <=> (GlcN)1 (Ino(acyl)-P)1 (Man)2 (EtN)1 (P)1. G13128 + Phosphatidylethanolamine <=> G00148 + 1,2-Diacyl-sn-glycerol (R12351, EC 2.7.-.-). Catalysed by GPI ethanolamine phosphate transferase 1: BRETT_000287.
Step 7: (GlcN)1 (Ino(acyl)-P)1 (Man)2 (EtN)1 (P)1 <=> (GlcN)1 (Ino(acyl)-P)1 (Man)3 (EtN)1 (P)1. Dolichyl phosphate D-mannose + G00148 <=> Dolichyl phosphate + G00149 (R05922, EC 2.4.1.-). Catalysed by GPI mannosyltransferase 3: BRETT_000936.
Step 8: (GlcN)1 (Ino(acyl)-P)1 (Man)3 (EtN)1 (P)1 <=> (GlcN)1 (Ino(acyl)-P)1 (Man)3 (EtN)2 (P)2. Phosphatidylethanolamine + G00149 <=> 1,2-Diacyl-sn-glycerol + G13044 (R08107, EC 2.7.-.-). Catalysed by GPI ethanolamine phosphate transferase 2/3 subunit F: BRETT_000200; GPI ethanolamine phosphate transferase 3 subunit O: BRETT_004594.
Step 9: (GlcN)1 (Ino(acyl)-P)1 (Man)3 (EtN)2 (P)2 <=> (GlcN)1 (Ino(acyl)-P)1 (Man)3 (EtN)3 (P)3. Phosphatidylethanolamine + G13044 <=> 1,2-Diacyl-sn-glycerol + G13152 (R12702, EC 2.7.-.-). Catalysed by GPI ethanolamine phosphate transferase 2/3 subunit F: BRETT_000200; ethanolamine phosphate transferase 2 subunit G: BRETT_000022.

Photorespiration (module M00532, partly present)
Step 1: D-Ribulose 1,5-bisphosphate <=> 2-Phosphoglycolate + 3-Phospho-D-glycerate. Reaction R03140. No gene is listed for this step.
Step 2: 2-Phosphoglycolate <=> Glycolate. Reaction R01334. No gene is listed for this step.
Step 3: Glycolate + Oxygen <=> Glyoxylate + Hydrogen peroxide. Reaction R00475. No gene is listed for this step.
Step 4: Hydrogen peroxide => Oxygen. 2 Hydrogen peroxide <=> Oxygen + 2 H2O (R00009, EC 1.11.1.6). Catalysed by catalase: PXP9 (BRETT_003677).
Step 5: From the product of step 3: Glyoxylate + L-Glutamate <=> 2-Oxoglutarate + Glycine. Glycine + 2-Oxoglutarate <=> Glyoxylate + L-Glutamate (R00372, EC 2.6.1.44). Catalysed by alanine-glyoxylate transaminase / serine-glyoxylate transaminase / serine-pyruvate transaminase: BRETT_003209.
* Alternative to step 5: Glyoxylate <=> Glycine. L-Alanine + Glyoxylate <=> Pyruvate + Glycine (R00369, EC 2.6.1.44). Catalysed by alanine-glyoxylate transaminase / serine-glyoxylate transaminase / serine-pyruvate transaminase: BRETT_003209.
Step 6: Glycine <=> L-Serine. Reaction R00945 (SHM2, SHM1), as in step 1 of module M00141.
Step 7: L-Serine + Glyoxylate <=> Hydroxypyruvate + Glycine (R00588, EC 2.6.1.45). Catalysed by alanine-glyoxylate transaminase / serine-glyoxylate transaminase / serine-pyruvate transaminase: BRETT_003209.
Step 8: Hydroxypyruvate <=> D-Glycerate. D-Glycerate + NAD+ <=> Hydroxypyruvate + NADH + H+ (R01388, EC 1.1.1.26). Catalysed by glyoxylate reductase: BRETT_005122.
Step 9: D-Glycerate <=> 3-Phospho-D-glycerate. ATP + D-Glycerate <=> ADP + 3-Phospho-D-glycerate (R01514, EC 2.7.1.31). Catalysed by D-glycerate 3-kinase: BRETT_004985.
Step 10: From the product of step 7: Glycine <=> Ammonia. Reaction R01221 (BRETT_002377, LPD1, BRETT_000566, BRETT_003902), as in step 4 of module M00621.

Purine degradation, xanthine => urea (module M00546, partly present)
Step 1: Xanthine <=> Urate. Reaction R02103 (BRETT_001708), as in step 7 of module M00958. Alternatively: Reaction R02107 (BRETT_001708), as in step 7 of module M00958.
Step 2: Urate <=> 5-Hydroxyisourate. Urate + Oxygen + H2O <=> 5-Hydroxyisourate + Hydrogen peroxide (R02106, EC 1.7.3.3). Catalysed by urate oxidase: BRETT_003773.
Step 3: 5-Hydroxyisourate <=> 5-Hydroxy-2-oxo-4-ureido-2,5-dihydro-1H-imidazole-5-carboxylate. 5-Hydroxyisourate + H2O <=> 5-Hydroxy-2-oxo-4-ureido-2,5-dihydro-1H-imidazole-5-carboxylate (R06601, EC 3.5.2.17). Catalysed by 5-hydroxyisourate hydrolase: BRETT_004242.
Step 4: 5-Hydroxy-2-oxo-4-ureido-2,5-dihydro-1H-imidazole-5-carboxylate <=> (S)-Allantoin. Reaction R06604. No gene is listed for this step.
Step 5: (S)-Allantoin <=> Allantoate. (S)-Allantoin + H2O <=> Allantoate (R02425, EC 3.5.2.5). Catalysed by allantoinase: BRETT_001198.
Step 6: Allantoate <=> Urea. Allantoate + H2O <=> (S)-Ureidoglycolate + Urea (R02422, EC 3.5.3.4). Catalysed by allantoicase: BRETT_002278.

Siroheme biosynthesis, glutamyl-tRNA => siroheme (module M00846, partly present)
Step 1: L-Glutamyl-tRNA(Glu) <=> (S)-4-Amino-5-oxopentanoate. Reaction R04109. No gene is listed for this step.
Step 2: (S)-4-Amino-5-oxopentanoate <=> 5-Aminolevulinate. Reaction R02272. No gene is listed for this step.
Step 3: 5-Aminolevulinate <=> Porphobilinogen. Reaction R00036 (HEM2), as in step 2 of module M00868.
Step 4: Porphobilinogen <=> Hydroxymethylbilane. Reaction R00084 (BRETT_000719), as in step 3 of module M00868.
Step 5: Hydroxymethylbilane <=> Uroporphyrinogen III. Reaction R03165 (BRETT_000224), as in step 4 of module M00868.
Step 6: Uroporphyrinogen III <=> Precorrin 2. 2 S-Adenosyl-L-methionine + Uroporphyrinogen III <=> 2 S-Adenosyl-L-homocysteine + Precorrin 2 (R03194, EC 2.1.1.107). Catalysed by uroporphyrin-III C-methyltransferase: BRETT_001927.
Step 7: Precorrin 2 <=> Sirohydrochlorin. Precorrin 2 + NAD+ <=> Sirohydrochlorin + NADH + H+ (R03947, EC 1.3.1.76). Catalysed by precorrin-2 dehydrogenase / sirohydrochlorin ferrochelatase: BRETT_005332.
Step 8: Sirohydrochlorin <=> Siroheme. Siroheme + 2 H+ <=> Fe2+ + Sirohydrochlorin (R02864, EC 4.99.1.4). Catalysed by precorrin-2 dehydrogenase / sirohydrochlorin ferrochelatase: BRETT_005332.

Heme biosynthesis, bacteria, glutamyl-tRNA => coproporphyrin III => heme (module M00926, partly present)
Step 1: L-Glutamyl-tRNA(Glu) <=> (S)-4-Amino-5-oxopentanoate. Reaction R04109. No gene is listed for this step.
Step 2: (S)-4-Amino-5-oxopentanoate <=> 5-Aminolevulinate. Reaction R02272. No gene is listed for this step.
Step 3: 5-Aminolevulinate <=> Porphobilinogen. Reaction R00036 (HEM2), as in step 2 of module M00868.
Step 4: Porphobilinogen <=> Hydroxymethylbilane. Reaction R00084 (BRETT_000719), as in step 3 of module M00868.
Step 5: Hydroxymethylbilane <=> Uroporphyrinogen III. Reaction R03165 (BRETT_000224), as in step 4 of module M00868.
Step 6: Uroporphyrinogen III <=> Coproporphyrinogen III. Reaction R03197 (HEM12), as in step 5 of module M00868.
Step 7: Coproporphyrinogen III <=> Coproporphyrin III. Coproporphyrinogen III + 3 Oxygen <=> Coproporphyrin III + 3 Hydrogen peroxide (R04178, EC 1.3.3.15). Catalysed by protoporphyrinogen/coproporphyrinogen III oxidase: BRETT_004450.
Step 8: Coproporphyrin III <=> Fe-coproporphyrin III. Fe-coproporphyrin III + 2 H+ <=> Coproporphyrin III + Fe2+ (R11329, EC 4.99.1.9). Catalysed by protoporphyrin/coproporphyrin ferrochelatase: BRETT_003429.
Step 9: Fe-coproporphyrin III <=> Heme. Reaction R11522. No gene is listed for this step.

Pyrimidine deoxyribonucleotide biosynthesis, UDP => dTTP (module M00938, partly present)
Step 1: UDP <=> dUDP. Reaction R02018 (RNR1, BRETT_005042, RNR2), as in step 7 of module M00053.
Step 2: dUDP <=> dUTP. Reaction R02331 (NDK1), as in step 8 of module M00053.
Step 3: dUTP <=> dUMP. Reaction R02100. No gene is listed for this step.
Step 4: dUMP <=> dTMP. dUMP + 5,10-Methylenetetrahydrofolate <=> Dihydrofolate + dTMP (R02101, EC 2.1.1.45). Catalysed by thymidylate synthase: TMP1 (BRETT_003552).
Step 5: dTMP <=> dTDP. ATP + dTMP <=> ADP + dTDP (R02094, EC 2.7.4.9). Catalysed by dTMP kinase: BRETT_000070.
Step 6: dTDP <=> dTTP. ATP + dTDP <=> ADP + dTTP (R02093, EC 2.7.4.6). Catalysed by nucleoside-diphosphate kinase: NDK1.

Thiamine biosynthesis, pyridoxal-5P => TMP/thiamine/TPP (module M00898, partly present)
Step 1: Glycine + NAD+ <=> ADP-5-ethyl-4-methylthiazole-2-carboxylate. NAD+ + Glycine + [Protein]-L-cysteine <=> ADP-5-ethyl-4-methylthiazole-2-carboxylate + Nicotinamide + [Protein]-dehydroalanine + 3 H2O (R10685, EC 2.4.2.60). Catalysed by cysteine-dependent adenosine diphosphate thiazole synthase: THI4 (BRETT_001261).
Step 2: ADP-5-ethyl-4-methylthiazole-2-carboxylate <=> 2-(2-Carboxy-4-methylthiazol-5-yl)ethyl phosphate. Reaction R10711. No gene is listed for this step.
Step 3: New starting compound: Pyridoxal phosphate <=> 4-Amino-2-methyl-5-(phosphooxymethyl)pyrimidine. Reaction R10686. No gene is listed for this step.
Step 4: 4-Amino-2-methyl-5-(phosphooxymethyl)pyrimidine <=> 4-Amino-5-hydroxymethyl-2-methylpyrimidine diphosphate. ATP + 4-Amino-2-methyl-5-(phosphooxymethyl)pyrimidine <=> ADP + 4-Amino-5-hydroxymethyl-2-methylpyrimidine diphosphate (R04509, EC 2.7.4.7). Catalysed by hydroxymethylpyrimidine/phosphomethylpyrimidine kinase / thiaminase: BRETT_000678, BRETT_001945, BRETT_004746.
Step 5: 4-Amino-5-hydroxymethyl-2-methylpyrimidine diphosphate + 2-(2-Carboxy-4-methylthiazol-5-yl)ethyl phosphate <=> Thiamin monophosphate. 4-Amino-5-hydroxymethyl-2-methylpyrimidine diphosphate + 2-(2-Carboxy-4-methylthiazol-5-yl)ethyl phosphate <=> Thiamin monophosphate + Diphosphate + CO2 (R10712, EC 2.5.1.3). Catalysed by thiamine-phosphate diphosphorylase / hydroxyethylthiazole kinase: BRETT_000374.
Step 6: Thiamin monophosphate <=> Thiamine. Thiamin monophosphate + H2O <=> Thiamine + Orthophosphate (R02135, EC 3.1.3.1, 3.1.3.2). Catalysed by alkaline phosphatase: BRETT_003892; acid phosphatase: BRETT_001020, BRETT_002416, BRETT_003079; low molecular weight phosphotyrosine protein phosphatase: BRETT_005329.
Step 7: Thiamine <=> Thiamin diphosphate. ATP + Thiamine <=> AMP + Thiamin diphosphate (R00619, EC 2.7.6.2). Catalysed by thiamine pyrophosphokinase: BRETT_005294.

N-glycan precursor trimming (module M00073, partly present)
Step 1: (Glc)3 (GlcNAc)2 (Man)9 (Asn)1 <=> (Glc)2 (GlcNAc)2 (Man)9 (Asn)1. H2O + G00009 <=> beta-D-Glucose + G00171 (R05979, EC 3.2.1.106). Catalysed by mannosyl-oligosaccharide glucosidase: BRETT_004384.
Step 2: (Glc)2 (GlcNAc)2 (Man)9 (Asn)1 <=> (Glc)1 (GlcNAc)2 (Man)9 (Asn)1. H2O + G00171 <=> D-Glucose + G00010 (R05980, EC 3.2.1.207). Catalysed by mannosyl-oligosaccharide alpha-1,3-glucosidase: BRETT_003644.
Step 3: (Glc)1 (GlcNAc)2 (Man)9 (Asn)1 <=> (GlcNAc)2 (Man)9 (Asn)1. H2O + G00010 <=> D-Glucose + G00011 (R05981, EC 3.2.1.207). Catalysed by mannosyl-oligosaccharide alpha-1,3-glucosidase: BRETT_003644.
Step 4: (GlcNAc)2 (Man)9 (Asn)1 <=> (GlcNAc)2 (Man)8 (Asn)1. H2O + G00011 <=> D-Mannose + G10694 (R06722, EC 3.2.1.209). Catalysed by endoplasmic reticulum Man9GlcNAc2 1,2-alpha-mannosidase: BRETT_005208.
Step 5: (GlcNAc)2 (Man)8 (Asn)1 <=> (GlcNAc)2 (Man)5 (Asn)1. Reaction R12479. No gene is listed for this step.

beta-Oxidation, peroxisome, VLCFA (module M00861, partly present)
Step 1: (6Z,9Z,12Z,15Z,18Z,21Z)-Tetracosahexaenoyl-CoA => (2E,6Z,9Z,12Z,15Z,18Z,21Z)-Tetracosaheptaenoyl-CoA. (6Z,9Z,12Z,15Z,18Z,21Z)-Tetracosahexaenoyl-CoA + Oxygen <=> (2E,6Z,9Z,12Z,15Z,18Z,21Z)-Tetracosaheptaenoyl-CoA + Hydrogen peroxide (R07934, EC 1.3.3.6). Catalysed by acyl-CoA oxidase: BRETT_002165.
Step 2: (2E,6Z,9Z,12Z,15Z,18Z,21Z)-Tetracosaheptaenoyl-CoA => (3R,6Z,9Z,12Z,15Z,18Z,21Z)-3-Hydroxytetracosahexaenoyl-CoA. Reaction R07935. No gene is listed for this step.
Step 3: (3R,6Z,9Z,12Z,15Z,18Z,21Z)-3-Hydroxytetracosahexaenoyl-CoA => (6Z,9Z,12Z,15Z,18Z,21Z)-3-Oxotetracosahexaenoyl-CoA. Reaction R07936. No gene is listed for this step.
Step 4: (6Z,9Z,12Z,15Z,18Z,21Z)-3-Oxotetracosahexaenoyl-CoA => (4Z,7Z,10Z,13Z,16Z,19Z)-Docosahexaenoyl-CoA. (4Z,7Z,10Z,13Z,16Z,19Z)-Docosahexaenoyl-CoA + Acetyl-CoA <=> CoA + (6Z,9Z,12Z,15Z,18Z,21Z)-3-Oxotetracosahexaenoyl-CoA (R07937, EC 2.3.1.16). Catalysed by acetyl-CoA acyltransferase 1: BRETT_000554.
Step 5: New starting compound: (6Z,9Z,12Z,15Z,18Z)-Tetracosapentaenoyl-CoA => (2E,6Z,9Z,12Z,15Z,18Z)-Tetracosahexaenoyl-CoA. (6Z,9Z,12Z,15Z,18Z)-Tetracosapentaenoyl-CoA + Oxygen <=> (2E,6Z,9Z,12Z,15Z,18Z)-Tetracosahexaenoyl-CoA + Hydrogen peroxide (R07950, EC 1.3.3.6). Catalysed by acyl-CoA oxidase: BRETT_002165.
Step 6: (2E,6Z,9Z,12Z,15Z,18Z)-Tetracosahexaenoyl-CoA => (3R,6Z,9Z,12Z,15Z,18Z)-3-Hydroxytetracosapentaenoyl-CoA. Reaction R07951. No gene is listed for this step.
Step 7: (3R,6Z,9Z,12Z,15Z,18Z)-3-Hydroxytetracosapentaenoyl-CoA => (6Z,9Z,12Z,15Z,18Z)-3-Oxotetracosapentaenoyl-CoA. Reaction R07952. No gene is listed for this step.
Step 8: (6Z,9Z,12Z,15Z,18Z)-3-Oxotetracosapentaenoyl-CoA => (4Z,7Z,10Z,13Z,16Z)-Docosapentaenoyl-CoA. (4Z,7Z,10Z,13Z,16Z)-Docosapentaenoyl-CoA + Acetyl-CoA <=> CoA + (6Z,9Z,12Z,15Z,18Z)-3-Oxotetracosapentaenoyl-CoA (R07953, EC 2.3.1.16). Catalysed by acetyl-CoA acyltransferase 1: BRETT_000554.

Guanine ribonucleotide degradation, GMP => Urate (module M00959, partly present)
Step 1: GMP <=> Guanosine. Reaction R01227. No gene is listed for this step.
Step 2: Guanosine <=> Guanine. Guanosine + Orthophosphate <=> Guanine + alpha-D-Ribose 1-phosphate (R02147, EC 2.4.2.1). Catalysed by purine-nucleoside phosphorylase: BRETT_002321.
Step 3: Guanine <=> Xanthine. Guanine + H2O <=> Xanthine + Ammonia (R01676, EC 3.5.4.3). Catalysed by guanine deaminase: BRETT_000390.
Step 4: Xanthine <=> Urate. Reaction R02103 (BRETT_001708), as in step 7 of module M00958. Alternatively: Reaction R02107 (BRETT_001708), as in step 7 of module M00958.

Inositol phosphate metabolism, PI=> PIP2 => Ins(1,4,5)P3 => Ins(1,3,4,5)P4 (module M00130, partly present)
Step 1: 1-Phosphatidyl-D-myo-inositol <=> 1-Phosphatidyl-1D-myo-inositol 4-phosphate. ATP + 1-Phosphatidyl-D-myo-inositol <=> ADP + 1-Phosphatidyl-1D-myo-inositol 4-phosphate (R03361, EC 2.7.1.67). Catalysed by phosphatidylinositol 4-kinase A: BRETT_002933; phosphatidylinositol 4-kinase type 2: BRETT_003007; phosphatidylinositol 4-kinase B: BRETT_000337.
Step 2: 1-Phosphatidyl-1D-myo-inositol 4-phosphate <=> 1-Phosphatidyl-D-myo-inositol 4,5-bisphosphate. ATP + 1-Phosphatidyl-1D-myo-inositol 4-phosphate <=> ADP + 1-Phosphatidyl-D-myo-inositol 4,5-bisphosphate (R03469, EC 2.7.1.68). Catalysed by 1-phosphatidylinositol-4-phosphate 5-kinase: BRETT_004479.
Step 3: 1-Phosphatidyl-D-myo-inositol 4,5-bisphosphate <=> D-myo-Inositol 1,4,5-trisphosphate. 1-Phosphatidyl-D-myo-inositol 4,5-bisphosphate + H2O <=> D-myo-Inositol 1,4,5-trisphosphate + 1,2-Diacyl-sn-glycerol (R03435, EC 3.1.4.11). Catalysed by phosphatidylinositol phospholipase C, delta: BRETT_004010.
Step 4: D-myo-Inositol 1,4,5-trisphosphate <=> 1D-myo-Inositol 1,3,4,5-tetrakisphosphate. Reaction R03433. No gene is listed for this step.

Malonate semialdehyde pathway, propanoyl-CoA => acetyl-CoA (module M00013, partly present)
Step 1: Propanoyl-CoA <=> Propenoyl-CoA. Propanoyl-CoA + Oxygen <=> Propenoyl-CoA + Hydrogen peroxide (R12356, EC 1.3.3.6). Catalysed by acyl-CoA oxidase: BRETT_002165.
Step 2: Propenoyl-CoA <=> 3-Hydroxypropionyl-CoA. 3-Hydroxypropionyl-CoA <=> Propenoyl-CoA + H2O (R03045, EC 4.2.1.-). Catalysed by multifunctional beta-oxidation protein: BRETT_001170.
Step 3: 3-Hydroxypropionyl-CoA <=> 3-Hydroxypropanoate. 3-Hydroxypropanoate + CoA <=> 3-Hydroxypropionyl-CoA + H2O (R03158, EC 3.1.2.4). Catalysed by 3-hydroxyisobutyryl-CoA hydrolase: BRETT_004757.
Step 4: 3-Hydroxypropanoate <=> 3-Oxopropanoate. Reaction R01608. No gene is listed for this step.
Step 5: 3-Oxopropanoate <=> Acetyl-CoA. Reaction R00705 or R00706. No gene is listed for this step.

Triacylglycerol biosynthesis (module M00089, partly present)
Step 1: sn-Glycerol 3-phosphate <=> 1-Acyl-sn-glycerol 3-phosphate. sn-Glycerol 3-phosphate + Acyl-CoA <=> 1-Acyl-sn-glycerol 3-phosphate + CoA (R00851, EC 2.3.1.15). Catalysed by glycerol-3-phosphate O-acyltransferase / dihydroxyacetone phosphate acyltransferase: BRETT_001729, BRETT_002139.
